filtered-Reactions.tbl (DriesClose/Validation-PaRMMoSaHN): allopregnanolone biosynthesis
Organism: an organism or community that the file does not name
13 reactions and 2 genes.

- H+ + NADPH + Progesterone => NADP + 5alpha-Pregnane-3,20-dione in the cytosol. 5alpha-pregnane-3,20-dione:NADP+ 5-oxidoreductase (EC 1.3.1.22, 1.3.1.4, 1.3.1.30), encoded by KDHFCO_06800.
- H+ + NADPH + 5alpha-Pregnane-3,20-dione <=> NADP + 3-alpha-OH DHP in the cytosol. 3alpha-hydroxy-5alpha-pregnan-20-one:NADP+ 3-oxidoreductase(A-specific) (EC 1.1.1.213), encoded by KDHFCO_01455.
- NAD + Androsterone <=> H+ + NADH + Androstanedione in the cytosol. Androsterone:NAD+ oxidoreductase (EC 1.1.1.213), encoded by KDHFCO_01455.
- NADP + Androsterone <=> H+ + NADPH + Androstanedione in the cytosol. Androsterone:NADP+ oxidoreductase (EC 1.1.1.213), encoded by KDHFCO_01455.
- H+ + NADPH + Cholestenone => NADP + 5alpha-Cholestan-3-one in the cytosol. 5alpha-cholestan-3-one:NADP+ delta4-oxidoreductase (EC 1.3.1.22, 1.3.1.4, 1.3.1.30), encoded by KDHFCO_06800.
- H+ + NADPH + Cortisone => NADP + 4,5alpha-Dihydrocortisone in the cytosol. 4,5alpha-dihydrocortisone:NADP+ delta4-oxidoreductase (EC 1.3.1.22, 1.3.1.4, 1.3.1.30), encoded by KDHFCO_06800.
- NAD + 5beta-Cholestane-3alpha,7alpha-diol <=> H+ + NADH + 7alpha-Hydroxy-5beta-cholestan-3-one in the cytosol. 3alpha,7alpha-Dihydroxy-5beta-cholestane:NAD+ oxidoreductase (B-specific) (EC 1.1.1.213), encoded by KDHFCO_01455.
- NADP + 5beta-Cholestane-3alpha,7alpha-diol <=> H+ + NADPH + 7alpha-Hydroxy-5beta-cholestan-3-one in the cytosol. 3alpha,7alpha-Dihydroxy-5beta-cholestane:NADP+ oxidoreductase (B-specific) (EC 1.1.1.213), encoded by KDHFCO_01455.
- NAD + 3alpha,7alpha,12alpha-Trihydroxycoprostane <=> H+ + NADH + 7alpha,12alpha-Dihydroxy-5beta-cholestan-3-one in the cytosol. 3alpha,7alpha,12alpha-Trihydroxy-5beta-cholestane:NAD+ oxidoreductase (B-specific) (EC 1.1.1.213), encoded by KDHFCO_01455.
- NADP + 3alpha,7alpha,12alpha-Trihydroxycoprostane <=> H+ + NADPH + 7alpha,12alpha-Dihydroxy-5beta-cholestan-3-one in the cytosol. 3alpha,7alpha,12alpha-Trihydroxy-5beta-cholestane:NADP+ oxidoreductase (B-specific) (EC 1.1.1.213), encoded by KDHFCO_01455.
- H+ + NADPH + DOC => NADP + Allopregnane-21-ol-3,20-dione in the cytosol. 5alpha-Dihydrodeoxycorticosterone:NADP+ 5-oxidoreductase (EC 1.3.1.22, 1.3.1.4, 1.3.1.30), encoded by KDHFCO_06800.
- H+ + NADPH + Allopregnane-21-ol-3,20-dione <=> NADP + 5-alpha-THDOC in the cytosol. 3alpha,21-dihydroxy-5alpha-pregnan-20-one:NADP+ 3-oxidoreductase(A-specific) (EC 1.1.1.213), encoded by KDHFCO_01455.
- H+ + NADPH + Allopregnan-20alpha-ol-3-one <=> NADP + Allopregnane-3alpha,20alpha-diol in the cytosol. 5alpha-pregnane-3alpha,20alpha-diol:NADP+ oxidoreductase(A-specific) (EC 1.1.1.213), encoded by KDHFCO_01455.

Genes: KDHFCO_06800, KDHFCO_01455